NT5032 (franciscozorrilla/melanie_screen_GEMs): Nitrogen metabolism
Organism: an organism or community that the file does not name
12 reactions and 8 genes.
The model file names no subsystems; reactions are grouped by the subsystem or pathway that their identifiers have in BiGG, VMH, KEGG or MetaCyc, so a group may be only a fragment of its pathway.

1. Allantoinase, EC 3.5.2.5
   Allantoin + H2O → Allantoate + H+  (cytosol)
   Genes: NZ_CP075979_1_2538

2. Carbamate kinase, EC 2.7.2.2
   ATP + CO2 + Ammonium ⇌ ADP + Carbamoyl phosphate + 2 H+  (cytosol)
   Genes: NZ_CP075979_1_197

3. NADH:flavorubredoxin oxidoreductase, EC 1.7.1.14
   H+ + NADH + 2 Nitric oxide → H2O + Nitrous oxide + NAD+  (cytosol)
   Genes: NZ_CP075979_1_317 or NZ_CP075979_1_802

4. Nitrous oxide reductase (nadh), EC 1.7.99.6
   H+ + Nitrous oxide + NADH → H2O + NAD+ + Nitrogen  (cytosol)

5. Nitric oxide dioxygenase, EC 1.14.12.17
   NADH + 2 Nitric oxide + 2 O2 → H+ + NAD+ + 2 Nitrate  (cytosol)
   Genes: NZ_CP075979_1_799

6. Nitrate reductase (Cytochrome c) periplasmic
   4 H+ [cytosol] + Nitrate [cytosol] + 2 Ferrocytochrome C [cytosol] → H2O [cytosol] + Nitrite [cytosol] + 2 H+ [periplasm] + 2 Ferricytochrome c [cytosol]

7. Ferredoxin-Nitrite Reductase, EC 1.7.7.1
   8 H+ + Nitrite + 6 Reduced ferredoxin → 2 H2O + Ammonium + 6 Oxidized ferredoxin  (cytosol)
   Genes: NZ_CP075979_1_554

8. Nitric oxide dioxygenase, EC 1.14.12.17
   NADPH + 2 Nitric oxide + 2 O2 → H+ + NADP+ + 2 Nitrate  (cytosol)
   Genes: NZ_CP075979_1_799

9. Nitric oxide reductase (rubredoxin)
   2 H+ + 2 Nitric oxide + 2 Rubredoxin reduced → H2O + Nitrous oxide + 2 Rubredoxin oxidized  (cytosol)
   Genes: (NZ_CP075979_1_317 and NZ_CP075979_1_801) or (NZ_CP075979_1_317 and NZ_CP075979_1_88)

10. Nitrite Reductase (Ubiquinole-8, periplasm)
   3 Ubiquinol-8 [cytosol] + 2 H+ [periplasm] + Nitrite [periplasm] → 3 Ubiquinone-8 [cytosol] + 2 H2O [periplasm] + Ammonium [periplasm]

11. Nitrite reductase (cytochrome) periplasmic
   8 H+ + Nitrite + 6 Periplasmic cytochromes c type - reduced → 2 H2O + Ammonium + 6 Periplasmic cytochromes c type oxidized  (periplasm)

12. Ureidoglycolate hydrolase, EC 3.5.3.19
   2 H+ + H2O + (-)-Ureidoglycolate → CO2 + Glyoxylate + 2 Ammonium  (cytosol)